A KEGG organism pathway
Organism: Streptococcus suis SC070731 (serotype 2) (Prokaryotes > Bacteria > Bacilli > Streptococcus)
Projected from a reference pathway through KEGG orthologs, so not all of it need apply to this organism.

[Reactions]
* L-Glutamate => L-Glutamyl 5-phosphate. ATP + L-Glutamate <=> ADP + L-Glutamyl 5-phosphate (R00239, EC 2.7.2.11). Catalysed by glutamate 5-kinase: NJAUSS_0523.
* L-Glutamyl 5-phosphate => L-Glutamate 5-semialdehyde. L-Glutamate 5-semialdehyde + Orthophosphate + NADP+ <=> L-Glutamyl 5-phosphate + NADPH + H+ (R03313, EC 1.2.1.41). Catalysed by glutamate-5-semialdehyde dehydrogenase: NJAUSS_0524.

The pathway described above: Carbapenem biosynthesis - Streptococcus suis SC070731 (serotype 2)
KEGG pathway ssus00332
Class: Metabolism > Biosynthesis of other secondary metabolites
